Pathway: Cyanoamino acid metabolism - Azotobacter vinelandii CA6
KEGG pathway avd00460
Organism: Azotobacter vinelandii CA6 (Prokaryotes > Bacteria > other Gammaproteobacteria > Azotobacter)
Projected from a reference pathway through KEGG orthologs, so not all of it need apply to this organism.
Class: Metabolism > Metabolism of other amino acids

## Reactions
  L-Asparagine => L-Aspartate. L-Asparagine + H2O <=> L-Aspartate + Ammonia (R00485, EC 3.5.1.1). Catalysed by L-asparaginase: AvCA6_01180.
  3-Cyano-L-alanine => gamma-Glutamyl-beta-cyanoalanine. 3-Cyano-L-alanine + L-Glutamate <=> gamma-Glutamyl-beta-cyanoalanine + H2O (R03970, EC 2.3.2.2). Catalysed by gamma-glutamyltranspeptidase / glutathione hydrolase: AvCA6_03460.
  3-Aminopropiononitrile => gamma-Glutamyl-beta-aminopropiononitrile. 3-Aminopropiononitrile + L-Glutamate <=> gamma-Glutamyl-beta-aminopropiononitrile + H2O (R03971, EC 2.3.2.2). Catalysed by gamma-glutamyltranspeptidase / glutathione hydrolase: AvCA6_03460.
  Glycine <=> L-Serine. 5,10-Methylenetetrahydrofolate + Glycine + H2O <=> Tetrahydrofolate + L-Serine (R00945, EC 2.1.2.1). Catalysed by glycine hydroxymethyltransferase: glyA (AvCA6_40970).
